Organism: Mus musculus
Category: Metabolite Pathway / Metabolic

Summary
A triglyceride (TG, triacylglycerol, TAG, or triacylglyceride) is an ester derived from glycerol and three fatty acids. Triglycerides are the main constituents of body fat in humans and other animals, as well as vegetable fat. They are also present in the blood to enable the bidirectional transference of adipose fat and blood glucose from the liver, and are a major component of human skin oils. (Wikipedia) De novo biosynthesis of triglycerides is also known as the phosphatidic acid pathway, and it is mainly associated with the liver and adipose tissue. All membrane-localized enzymes are coloured dark green in the image. First, dihydroxyacetone phosphate (or glycerone phosphate) from glycolysis is used by the cytosolic enzyme glycerol-3-phosphate dehydrogenase [NAD(+)] to synthesize sn-glycerol 3-phosphate. Second, the mitochondrial outer membrane enzyme glycerol-3-phosphate acyltransferase esterifies an acyl-group to the sn-1 position of sn-glycerol 3-phosphate to form 1-acyl-sn-glycerol 3-phosphate (lysophosphatidic acid or LPA). The next three steps are localized to the endoplasmic reticulum membrane. The enzyme 1-acyl-sn-glycerol-3-phosphate acyltransferase converts LPA into phosphatidic acid (1,2-diacyl-sn-glycerol 3-phosphate) by esterifying an acyl-group to the sn-2 position of the glycerol backbone. Next, magnesium-dependent phosphatidate phosphatase catalyzes the conversion of phosphatidic acid into diacylglycerol. Last, the enzyme diacylglycerol O-acyltransferase synthesizes triacylglycerol from diacylglycerol and a fatty acyl-CoA.

Reactions among these elements
1. Dihydroxyacetone phosphate + NADH => Glycerol 3-phosphate + NAD; enzyme: Glycerol-3-phosphate dehydrogenase [NAD(+)], cytoplasmic (Gpd1)
2. Anteisoheneicosanoyl-CoA + Glycerol 3-phosphate => Coenzyme A + LysoPA(a-21:0/0:0); enzyme: Glycerol-3-phosphate acyltransferase (Gpam)
3. LysoPA(a-21:0/0:0) + Isododecanoyl-CoA => Coenzyme A + PA(a-21:0/i-12:0); enzyme: 1-Acyl-sn-glycerol-3-phosphate acyltransferase (Agpat2)
4. PA(a-21:0/i-12:0) + Water => DG(a-21:0/i-12:0/0:0) + Phosphate; enzyme: Phosphatidate phosphatase (Lpin1)

Proteins
Glycerol-3-phosphate dehydrogenase [NAD(+)], cytoplasmic (Gpd1, P13707)

Metabolites
Anteisoheneicosanoyl-CoA; Coenzyme A; DG(a-21:0/i-12:0/0:0); Dihydroxyacetone phosphate; Glycerol 3-phosphate; Hydrogen Ion; Isododecanoyl-CoA; LysoPA(a-21:0/0:0); NAD; NADH; PA(a-21:0/i-12:0); Phosphate; TG(a-21:0/i-12:0/16:0); Water

References
PMID 3027100, PMID 3755721, PMID 3015943, PMID 1721057, PMID 16682971, PMID 16141072, PMID 9299423, PMID 14656967, PMID 15367102, PMID 11792863, PMID 11138012, PMID 9789033

Pathway: De Novo Triacylglycerol Biosynthesis TG(a-21:0/i-12:0/16:0) (SMP0146459)